# De Novo Triacylglycerol Biosynthesis TG(i-20:0/a-25:0/i-18:0) (PW149484)

Organism: Mus musculus
Category: Metabolic
Propagated by homology from PW041258

## Summary
A triglyceride (TG, triacylglycerol, TAG, or triacylglyceride) is an ester derived from glycerol and three fatty acids. Triglycerides are the main constituents of body fat in humans and other animals, as well as vegetable fat. They are also present in the blood to enable the bidirectional transference of adipose fat and blood glucose from the liver, and are a major component of human skin oils. (Wikipedia) De novo biosynthesis of triglycerides is also known as the phosphatidic acid pathway, and it is mainly associated with the liver and adipose tissue. All membrane-localized enzymes are coloured dark green in the image. First, dihydroxyacetone phosphate (or glycerone phosphate) from glycolysis is used by the cytosolic enzyme glycerol-3-phosphate dehydrogenase [NAD(+)] to synthesize sn-glycerol 3-phosphate. Second, the mitochondrial outer membrane enzyme glycerol-3-phosphate acyltransferase esterifies an acyl-group to the sn-1 position of sn-glycerol 3-phosphate to form 1-acyl-sn-glycerol 3-phosphate (lysophosphatidic acid or LPA). The next three steps are localized to the endoplasmic reticulum membrane. The enzyme 1-acyl-sn-glycerol-3-phosphate acyltransferase converts LPA into phosphatidic acid (1,2-diacyl-sn-glycerol 3-phosphate) by esterifying an acyl-group to the sn-2 position of the glycerol backbone. Next, magnesium-dependent phosphatidate phosphatase catalyzes the conversion of phosphatidic acid into diacylglycerol. Last, the enzyme diacylglycerol O-acyltransferase synthesizes triacylglycerol from diacylglycerol and a fatty acyl-CoA.

## Reactions among these elements
1. Dihydroxyacetone phosphate + NADH => Glycerol 3-phosphate + NAD; catalysed by Glycerol-3-phosphate dehydrogenase [NAD(+)], cytoplasmic (Gpd1)
2. Isoeicosanoyl-CoA + Glycerol 3-phosphate => Coenzyme A + LysoPA(i-20:0/0:0); catalysed by Glycerol-3-phosphate acyltransferase (Gpam)
3. LysoPA(i-20:0/0:0) + Anteisopentacosanoyl-CoA => Coenzyme A + PA(i-20:0/a-25:0); catalysed by 1-Acyl-sn-glycerol-3-phosphate acyltransferase
4. PA(i-20:0/a-25:0) + Water => DG(i-20:0/a-25:0/0:0) + Phosphate; catalysed by Phosphatidate phosphatase
5. DG(i-20:0/a-25:0/0:0) + Isooctadecanoyl-CoA => TG(i-20:0/a-25:0/i-18:0) + Coenzyme A; catalysed by Diacylglycerol O-acyltransferase

## Proteins
Glycerol-3-phosphate dehydrogenase [NAD(+)], cytoplasmic (Gpd1, P13707)

## Metabolites
Anteisopentacosanoyl-CoA; Coenzyme A; DG(i-20:0/a-25:0/0:0); Dihydroxyacetone phosphate; Glycerol 3-phosphate; Hydrogen Ion; Isoeicosanoyl-CoA; Isooctadecanoyl-CoA; LysoPA(i-20:0/0:0); NAD; NADH; PA(i-20:0/a-25:0); Phosphate; TG(i-20:0/a-25:0/i-18:0); Water